A KEGG organism pathway
Organism: Paenibacillus sp. FSL R7-0273 (Prokaryotes > Bacteria > Bacilli > Paenibacillus)
Genes are placed on KEGG's reference pathway by orthology. The organism may not use every step.

[Genes]
  R70723_04885: hypothetical protein [K01934; EC 6.3.3.2]
  R70723_30625: serine hydroxymethyltransferase [K00600; EC 2.1.2.1]
  R70723_18090: thymidylate synthase [K00560; EC 2.1.1.45]
  R70723_18215: methionine synthase [K00548; EC 2.1.1.13]

Name of this pathway: Folate transport and metabolism - Paenibacillus sp. FSL R7-0273
KEGG pathway paea04981
Class: Organismal Systems > Digestive system
